A KEGG organism pathway
Organism: Klebsiella pneumoniae subsp. pneumoniae KPNIH32 (Prokaryotes > Bacteria > Enterobacteria > Klebsiella)
Projected from a reference pathway through KEGG orthologs, so not all of it need apply to this organism.

[Genes]
  ddl (KPNIH32_04330): D-alanine--D-alanine ligase [K01921; EC 6.3.2.4]
  KPNIH32_05590: D-alanine--D-alanine ligase [K01921; EC 6.3.2.4]
  alr (KPNIH32_01535): alanine racemase [K01775; EC 5.1.1.1]
  KPNIH32_16720: alanine racemase [K01775; EC 5.1.1.1]
  murF (KPNIH32_04300): UDP-N-acetylmuramoyl-tripeptide--D-alanyl-D-alanine ligase [K01929; EC 6.3.2.10]
  mraY (KPNIH32_04305): phospho-N-acetylmuramoyl-pentapeptide-transferase [K01000; EC 2.7.8.13]
  murG (KPNIH32_04320): UDP-diphospho-muramoylpentapeptide beta-N-acetylglucosaminyltransferase [K02563; EC 2.4.1.227]

The pathway described above: Vancomycin resistance - Klebsiella pneumoniae subsp. pneumoniae KPNIH32
KEGG pathway kpg01502
Class: Human Diseases > Drug resistance: antimicrobial
